Path2Models BMID000000140691: Pyrimidine metabolism
Organism: Rickettsia rickettsii str. Colombia
26 reactions and 25 genes.
The model assigns no subsystems; reactions are grouped by the KEGG pathway of their KEGG reaction, so a group may be only a fragment of its pathway. Arrows are two-way because the pipeline did not curate directions.

- UDP + ADP <-> ATP + UMP(2-) in the intracellular. ATP:UMP phosphotransferase (EC 2.7.4.14, 2.7.4.22, 2.7.4.25, 2.7.4.4), encoded by RPL_01105 or RPL_04185.
- H(+) + UDP + ATP <-> UTP (3-) + ADP in the intracellular. ATP:UDP phosphotransferase (EC 2.7.4.6), encoded by RPL_00500.
- diphosphate(3-) + A 3'-phosphopolynucleotide <-> UTP (3-) + A 3'-phosphopolynucleotide in the intracellular. UTP:RNA uridylyltransferase (EC 2.7.7.48, 2.7.7.52, 2.7.7.6), encoded by RPL_01020 or RPL_01025 or RPL_04925 or RPL_05480.
- UDP + A 3'-phosphopolynucleotide <-> A 3'-phosphopolynucleotide + phosphate in the intracellular. polyribonucleotide:phosphate uridylyltransferase (EC 2.7.7.8), encoded by RPL_03750.
- A 3'-phosphopolynucleotide + CTP(3-) <-> diphosphate(3-) + A 3'-phosphopolynucleotide in the intracellular. CTP:RNA cytidylyltransferase (DNA-directed) (EC 2.7.7.48, 2.7.7.6), encoded by RPL_01020 or RPL_01025 or RPL_04925 or RPL_05480.
- CDP + A 3'-phosphopolynucleotide <-> A 3'-phosphopolynucleotide + phosphate in the intracellular. polyribonucleotide:phosphate cytidylyltransferase (EC 2.7.7.8), encoded by RPL_03750.
- diphosphate(3-) + DNA <-> dCTP(3-) + DNA in the intracellular. Deoxycytidine triphosphate:DNA deoxynucleotidyltransferase (DNA-directed) (EC 2.7.7.7), encoded by RPL_01200 or RPL_01350 or RPL_03270 or RPL_06210 or RPL_06625 or RPL_06670 or RPL_07350 or RPL_07435.
- H(+) + ATP + dCDP <-> dCTP(3-) + ADP in the intracellular. ATP:dCDP phosphotransferase (EC 2.7.4.6), encoded by RPL_00500.
- H(+) + H2O + dCTP(3-) <-> NH4(+) + dUTP(3-) in the intracellular. dCTP aminohydrolase (EC 3.5.4.13, 3.5.4.14), encoded by RPL_00585.
- H2O + dUTP(3-) <-> H(+) + diphosphate(3-) + dUMP in the intracellular. dUTP nucleotidohydrolase (EC 3.6.1.19, 3.6.1.23), encoded by RPL_03065.
- H(+) + (6R)-5,10-methylenetetrahydrofolate + dUMP + NADPH <-> dTMP + NADP(+) + (6S)-5,6,7,8-tetrahydrofolate in the intracellular. 5,10-methylenetetrahydrofolate,NADPH:dUMP C-methyltransferase (EC 2.1.1.148), encoded by RPL_02280.
- dTDP + ADP <-> dTMP + ATP in the intracellular. ATP:dTMP phosphotransferase (EC 2.7.4.12, 2.7.4.9), encoded by RPL_05850.
- H(+) + thioredoxin disulfide + NADPH <-> thioredoxin + NADP(+) in the intracellular. NADPH:oxidized-thioredoxin oxidoreductase (EC 1.6.4.5, 1.8.1.9), encoded by RPL_03475 or RPL_03605.
- thioredoxin + UDP <-> thioredoxin disulfide + H2O + dUDP in the intracellular. 2'-Deoxyuridine 5'-diphosphate:oxidized-thioredoxin 2'-oxidoreductase (EC 1.17.4.1), encoded by RPL_03670 or RPL_03680.
- H(+) + ATP + dUDP <-> dUTP(3-) + ADP in the intracellular. ATP:dUDP phosphotransferase (EC 2.7.4.6), encoded by RPL_00500.
- dUDP + ADP <-> dUMP + ATP in the intracellular. ATP:dUMP phosphotransferase (EC 2.7.4.14, 2.7.4.22, 2.7.4.25, 2.7.4.4, 2.7.4.9, 2.7.4.-), encoded by RPL_05850.
- thioredoxin + CDP <-> thioredoxin disulfide + H2O + dCDP in the intracellular. 2'-Deoxycytidine diphosphate:oxidized-thioredoxin 2'-oxidoreductase (EC 1.17.4.1), encoded by RPL_03670 or RPL_03680.
- dCDP + ADP <-> dCMP(2-) + ATP in the intracellular. ATP:dCMP phosphotransferase (EC 2.7.4.14, 2.7.4.25, 2.7.4.-), encoded by RPL_04185.
- H2O + dCDP <-> H(+) + dCMP(2-) + phosphate in the intracellular. dCDP nucleotidohydrolase (EC 3.6.1.12, 3.6.1.15, 3.6.1.19, 3.6.1.6, 3.6.1.9), encoded by RPL_04185.
- diphosphate(3-) + DNA <-> dTTP(3-) + DNA in the intracellular. deoxythymidine triphosphate:DNA deoxynucleotidyltransferase (DNA-directed) (EC 2.7.7.7), encoded by RPL_01200 or RPL_01350 or RPL_03270 or RPL_06210 or RPL_06625 or RPL_06670 or RPL_07350 or RPL_07435.
- H(+) + dTDP + ATP <-> dTTP(3-) + ADP in the intracellular. ATP:dTDP phosphotransferase (EC 2.7.4.6), encoded by RPL_00500.
- H(+) + H2O + CTP(3-) <-> UTP (3-) + NH4(+) in the intracellular. CTP aminohydrolase (EC 3.5.4.13), encoded by RPL_00585.
- 2 H(+) + CTP(3-) + ADP + phosphate <-> UTP (3-) + NH4(+) + ATP in the intracellular. UTP:ammonia ligase (ADP-forming) (EC 6.3.4.2), encoded by RPL_02940.
- 2 H(+) + CTP(3-) + ADP + L-glutamate + phosphate <-> UTP (3-) + H2O + ATP + L-glutamine zwitterion in the intracellular. UTP:L-glutamine amido-ligase (ADP-forming) (EC 6.3.4.2), encoded by RPL_02940.
- H(+) + CDP + ATP <-> CTP(3-) + ADP in the intracellular. ATP:CDP phosphotransferase (EC 2.7.4.3, 2.7.4.6), encoded by RPL_00500.
- CDP + ADP <-> ATP + CMP in the intracellular. ATP:CMP phosphotransferase (EC 2.7.4.14, 2.7.4.25, 2.7.4.3), encoded by RPL_04185.